Cardiolipin Biosynthesis CL(i-12:0/13:0/a-13:0/a-25:0) (SMP0228070)

Organism: Homo sapiens
Category: Metabolite Pathway / Metabolic

Description
Cardiolipin (CL) is an important component of the inner mitochondrial membrane where it constitutes about 20% of the total lipid composition. It is essential for the optimal function of numerous enzymes that are involved in mitochondrial energy metabolism (Wikipedia). Cardiolipin biosynthesis occurs mainly in the mitochondria, but there also exists an alternative synthesis route for CDP-diacylglycerol that takes place in the endoplasmic reticulum. This second route may supplement this pathway. All membrane-localized enzymes are coloured dark green in the image. First, dihydroxyacetone phosphate (or glycerone phosphate) from glycolysis is used by the cytosolic enzyme glycerol-3-phosphate dehydrogenase [NAD(+)] to synthesize sn-glycerol 3-phosphate. Second, the mitochondrial outer membrane enzyme glycerol-3-phosphate acyltransferase esterifies an acyl-group to the sn-1 position of sn-glycerol 3-phosphate to form 1-acyl-sn-glycerol 3-phosphate (lysophosphatidic acid or LPA). Third, the enzyme 1-acyl-sn-glycerol-3-phosphate acyltransferase converts LPA into phosphatidic acid (PA or 1,2-diacyl-sn-glycerol 3-phosphate) by esterifying an acyl-group to the sn-2 position of the glycerol backbone. PA is then transferred to the inner mitochondrial membrane to continue cardiolipin synthesis. Fourth, magnesium-dependent phosphatidate cytidylyltransferase catalyzes the conversion of PA into CDP-diacylglycerol. Fifth, CDP-diacylglycerol--glycerol-3-phosphate 3-phosphatidyltransferase synthesizes phosphatidylglycerophosphate (PGP). Sixth, phosphatidylglycerophosphatase and protein-tyrosine phosphatase dephosphorylates PGP to form phosphatidylglycerol (PG). Last, cardiolipin synthase catalyzes the synthesis of cardiolipin by transferring a phosphatidyl group from a second CDP-diacylglycerol to PG. It requires a divalent metal cation cofactor.

Proteins
Glycerol-3-phosphate dehydrogenase [NAD(+)], cytoplasmic (GPD1, P21695); 1-Acyl-sn-glycerol-3-phosphate acyltransferase epsilon (AGPAT5, Q9NUQ2); Phosphatidate cytidylyltransferase 2 (CDS2, O95674); CDP-diacylglycerol--glycerol-3-phosphate 3-phosphatidyltransferase, mitochondrial (PGS1, Q32NB8); Phosphatidylglycerophosphatase and protein-tyrosine phosphatase 1 (PTPMT1, Q8WUK0); Cardiolipin synthase (CRLS1, Q9UJA2); Glycerol-3-phosphate acyltransferase

Genes in the diagram
GPAM

Metabolites
CDP-DG(a-13:0/a-25:0); Coenzyme A; Cytidine monophosphate; Cytidine triphosphate; Dihydroxyacetone phosphate; Glycerol 3-phosphate; Hydrogen Ion; Isododecanoyl-CoA; LysoPA(i-12:0/0:0); NAD; NADH; PG(16:0/16:0); Phosphate; Pyrophosphate; Tridecanoyl-CoA; Water

Reactions among these elements
1. Dihydroxyacetone phosphate + NADH => Glycerol 3-phosphate + NAD; catalysed by Glycerol-3-phosphate dehydrogenase [NAD(+)], cytoplasmic (GPD1)
2. Isododecanoyl-CoA + Glycerol 3-phosphate => Coenzyme A + LysoPA(i-12:0/0:0); catalysed by Glycerol-3-phosphate acyltransferase (GPAM)

References
PMID 16678169, PMID 21173190, PMID 22409430, PMID 18238778, PMID 16460752, PMID 24549054, PMID 7772607, PMID 14702039, PMID 17974005